Reactions with no subsystem in Citrobacter sp. 30_2
Subsystem of AGORA 1.03 Citrobacter sp. 30_2, a genome-scale metabolic model of Citrobacter sp. 30_2. It holds 30 reactions and 84 genes.

reaction | equation | compartment | EC | gene rule | PMID
ATP synthase (four protons for one ATP) | ADP [cytosol] + 4 proton [extracellular space] + hydrogenphosphate [cytosol] -> ATP [cytosol] + Water [cytosol] + 3 proton [cytosol] | several | - | 469595.3.peg.3861 and 469595.3.peg.3951 and 469595.3.peg.3952 and 469595.3.peg.3953 and 469595.3.peg.3954 and 469595.3.peg.3955 and 469595.3.peg.3956 and 469595.3.peg.3957 and 469595.3.peg.3958 and 469595.3.peg.3959 | -
cytochrome oxidase bd (ubiquinol-8: 2 protons) | 2 proton [cytosol] + 0.5 O2 [cytosol] + Ubiquinol-8 [cytosol] -> Water [cytosol] + 2 proton [extracellular space] + Ubiquinone-8 [cytosol] | several | - | (469595.3.peg.1081 and 469595.3.peg.1082 and 469595.3.peg.1083 and 469595.3.peg.1084) or 469595.3.peg.1361 or (469595.3.peg.1390 and 469595.3.peg.1391) or (469595.3.peg.1523 and 469595.3.peg.1524) or (469595.3.peg.1602 and 469595.3.peg.1603) or (469595.3.peg.82 and 469595.3.peg.83) | -
formate dehydrogenase (quinone-8: 2 protons) | Formate [cytosol] + 3 proton [cytosol] + Ubiquinone-8 [cytosol] -> carbon dioxide [cytosol] + 2 proton [extracellular space] + Ubiquinol-8 [cytosol] | several | 1.2.2.1 | (469595.3.peg.1856 and 469595.3.peg.2213 and 469595.3.peg.2214 and 469595.3.peg.2215 and 469595.3.peg.4520 and 469595.3.peg.4521 and 469595.3.peg.4522) or (469595.3.peg.2213 and 469595.3.peg.2214 and 469595.3.peg.2215 and 469595.3.peg.4440 and 469595.3.peg.4520 and 469595.3.peg.4521 and 469595.3.peg.4522) | -
FMNH2-dependent monooxygenase | Reduced FMN + Isethionic acid + O2 -> FMN + glycolaldehyde + Water + proton + Sulfite | cytosol | 1.14.14.5 | 469595.3.peg.1571 | -
FMNH2-dependent monooxygenase (methanesulfonate) | Reduced FMN + methanesulfonate + O2 -> formaldehyde + FMN + Water + proton + Sulfite | cytosol | 1.14.14.34, 1.14.14.5, 1.14.14. | 469595.3.peg.1571 | -
FMNH2-dependent monooxygenase (ethanesulfonate) | ethanesulfonate + Reduced FMN + O2 -> acetaldehyde + FMN + Water + proton + Sulfite | cytosol | - | 469595.3.peg.1571 | -
FMNH2-dependent monooxygenase (butanesulfonate) | butanesulfonate + Reduced FMN + O2 -> Butanal + FMN + Water + proton + Sulfite | cytosol | 1.14.14.5 | 469595.3.peg.1571 | -
FMN-dependent monooxygenase (hexanesulfonate) | Reduced FMN + hexanesulfonate + O2 -> FMN + Water + proton + hexanal + Sulfite | cytosol | - | 469595.3.peg.1571 | -
FMNH2-dependent monooxygenase (sulfoacetate) | Reduced FMN + O2 + sulfoacetate -> FMN + glyoxylate + Water + proton + Sulfite | cytosol | - | 469595.3.peg.1571 | -
frdo | Reduced ferredoxin + Nicotinamide adenine dinucleotide phosphate -> Oxidized ferredoxin + proton + Nicotinamide adenine dinucleotide phosphate - reduced | cytosol | 1.18.1.2 | 469595.3.peg.4557 | -
hydrogenase (ubiquinone-8: 2 protons) | Hydrogen [cytosol] + 2 proton [cytosol] + Ubiquinone-8 [cytosol] -> 2 proton [extracellular space] + Ubiquinol-8 [cytosol] | several | - | (469595.3.peg.1390 and 469595.3.peg.2553 and 469595.3.peg.2554 and 469595.3.peg.2555 and 469595.3.peg.2556 and 469595.3.peg.2557 and 469595.3.peg.2558 and 469595.3.peg.83 and 469595.3.peg.87 and 469595.3.peg.88 and 469595.3.peg.89) or (469595.3.peg.2806 and 469595.3.peg.2809) | -
NADH dehydrogenase (ubiquinone-8 ) | proton + Nicotinamide adenine dinucleotide - reduced + Ubiquinone-8 -> Nicotinamide adenine dinucleotide + Ubiquinol-8 | cytosol | - | 469595.3.peg.1767 or 469595.3.peg.3730 or 469595.3.peg.4063 | -
NADH dehydrogenase (ubiquinone-8 & 3.5 protons) | 4.5 proton [cytosol] + Nicotinamide adenine dinucleotide - reduced [cytosol] + Ubiquinone-8 [cytosol] -> 3.5 proton [extracellular space] + Nicotinamide adenine dinucleotide [cytosol] + Ubiquinol-8 [cytosol] | several | 1.6.5.3 | 469595.3.peg.701 and 469595.3.peg.702 and 469595.3.peg.703 and 469595.3.peg.704 and 469595.3.peg.705 and 469595.3.peg.706 and 469595.3.peg.707 and 469595.3.peg.708 and 469595.3.peg.709 and 469595.3.peg.710 and 469595.3.peg.711 and 469595.3.peg.712 and 469595.3.peg.713 | -
Cytochrome c nitrite reductase | 6 Ferricytochrome c + 2 Water + Ammonium <-> 6 Ferrocytochrome C + 8 proton + Nitrite | cytosol | - | 469595.3.peg.4432 | -
nitrite Reductase (NADH) | 5 proton + 3 Nicotinamide adenine dinucleotide - reduced + Nitrite -> 2 Water + 3 Nicotinamide adenine dinucleotide + Ammonium | cytosol | 1.7.1.15, 1.7.1.4 | 469595.3.peg.151 and 469595.3.peg.152 and 469595.3.peg.3595 and 469595.3.peg.3596 | -
Nitrite reductase (NADP) | 5 proton + 3 Nicotinamide adenine dinucleotide phosphate - reduced + Nitrite -> 2 Water + 3 Nicotinamide adenine dinucleotide phosphate + Ammonium | cytosol | 1.7.1.4 | 469595.3.peg.152 or (469595.3.peg.3595 and 469595.3.peg.3596) | -
biomass525 | 0.0078094 acyl carrier protein + 0.092476 Peptidoglycan polymer (n subunits) + 0.50006 L-alanine + 0.0078094 S-Adenosyl-L-methionine + 0.28827 L-argininium(1+) + 0.23468 L-asparagine + 0.23468 L-aspartate(1-) + 40.1701 ATP + 0.0078094 calcium(2+) + 0.0078094 Chloride + 0.0078094 Coenzyme A + 0.0078094 Co2+ + 0.12988 CTP + 0.0078094 Cu2+ + 0.08898 L-cysteine + 0.011747 dATP + 0.011747 dCTP + 0.011747 dGTP + DNA replication + 0.011747 dTTP + 0.0078094 Flavin adenine dinucleotide oxidized + 0.0078094 Fe2+ + 0.0078094 Fe3+ + 0.25601 L-glutamine + 0.25601 L-glutamate(1-) + 0.5958 Glycine + 0.2091 GTP + 34.7965 Water + 0.092623 L-histidine + 0.28255 L-isoleucine + 0.0078094 potassium + 0.43866 L-leucine + 0.33355 L-lysinium(1+) + 0.14934 L-methionine + 0.0078094 magnesium + 0.0078094 Mn2+ + 0.0078094 Nicotinamide adenine dinucleotide + 0.0078094 Nicotinamide adenine dinucleotide phosphate + 0.18056 L-phenylalanine + 0.21543 L-proline + Protein biosynthesis + 0.0078094 Pyridoxal 5-phosphate + 0.0078094 Riboflavin + RNA transcription + 0.2097 L-serine + 0.0078094 sulfate + 0.24665 L-threonine + 0.055157 L-tryptophan + 0.13425 L-tyrosine + 0.092476 Undecaprenyl diphosphate + 0.14027 UTP + 0.4116 L-valine + 0.0078094 Zinc -> 0.092476 Peptidoglycan polymer (n-1 subunits) + 40 ADP + 0.0078094 apoprotein + Produced biomass + 40 proton + 39.9922 hydrogenphosphate + 0.6024 Diphosphate | cytosol | - | - | -
cytochrome oxidase bd (menaquinol-8: 2 protons) | 2 proton [cytosol] + Menaquinol 8 [cytosol] + 0.5 O2 [cytosol] -> Water [cytosol] + 2 proton [extracellular space] + Menaquinone 8 [cytosol] | several | - | (469595.3.peg.1081 and 469595.3.peg.1082 and 469595.3.peg.1083 and 469595.3.peg.1084) or 469595.3.peg.1361 or (469595.3.peg.1390 and 469595.3.peg.1391) or (469595.3.peg.1602 and 469595.3.peg.1603) or (469595.3.peg.82 and 469595.3.peg.83) | -
Hydrogenase (menaquinone8: 2 protons) | Hydrogen [cytosol] + 2 proton [cytosol] + Menaquinone 8 [cytosol] -> 2 proton [extracellular space] + Menaquinol 8 [cytosol] | several | - | (469595.3.peg.2806 and 469595.3.peg.2809) or (469595.3.peg.88 and 469595.3.peg.89) | -
Dimethyl sulfoxide reductase (Menaquinol 8) | Dimethyl sulfoxide + Menaquinol 8 -> Dimethyl sulfide + Water + Menaquinone 8 | cytosol | - | (469595.3.peg.1266 and 469595.3.peg.1267 and 469595.3.peg.1268) or (469595.3.peg.1531 and 469595.3.peg.1532 and 469595.3.peg.1533) or (469595.3.peg.2125 and 469595.3.peg.2126 and 469595.3.peg.2127) | -
NADH dehydrogenase (menaquinone-8 & 0 protons) | proton + Menaquinone 8 + Nicotinamide adenine dinucleotide - reduced -> Menaquinol 8 + Nicotinamide adenine dinucleotide | cytosol | - | 469595.3.peg.1767 or 469595.3.peg.3730 or 469595.3.peg.4063 | -
Selenate reductase (Menaquinol) | Menaquinol 8 [cytosol] + selenate [extracellular space] -> Water [extracellular space] + Menaquinone 8 [cytosol] + selenite [extracellular space] | several | - | CSAG_01270 and CSAG_01269 and CSAG_01268 and CSAG_01267 | -
Trimethylamine N-oxide reductase menaquinol 8 (extracellular) | proton [extracellular space] + Menaquinol 8 [cytosol] + Trimethylamine N-oxide [extracellular space] <-> Water [extracellular space] + Menaquinone 8 [cytosol] + trimethylamine [extracellular space] | several | - | (469595.3.peg.1188 and 469595.3.peg.1189 and 469595.3.peg.1192 and 469595.3.peg.1193) or (469595.3.peg.616 and 469595.3.peg.617) | -
Trimethylamine N-oxide reductase demethylmenaquinol 8 (extracellular) | 2-Demethylmenaquinol 8 [cytosol] + proton [extracellular space] + Trimethylamine N-oxide [extracellular space] <-> 2-Demethylmenaquinone 8 [cytosol] + Water [extracellular space] + trimethylamine [extracellular space] | several | - | (469595.3.peg.1188 and 469595.3.peg.1189 and 469595.3.peg.1192 and 469595.3.peg.1193) or (469595.3.peg.616 and 469595.3.peg.617) | -
Hydrogenase (Demethylmenaquinone-8: 2 protons) | 2-Demethylmenaquinone 8 + Hydrogen -> 2-Demethylmenaquinol 8 | cytosol | 1.18.99.1 | (469595.3.peg.2806 and 469595.3.peg.2809) or (469595.3.peg.88 and 469595.3.peg.89) | -
Dimethyl sulfoxide reductase (Demethylmenaquinol 8) | 2-Demethylmenaquinol 8 + Dimethyl sulfoxide -> 2-Demethylmenaquinone 8 + Dimethyl sulfide + Water | cytosol | - | (469595.3.peg.1266 and 469595.3.peg.1267 and 469595.3.peg.1268) or (469595.3.peg.1531 and 469595.3.peg.1532 and 469595.3.peg.1533) or (469595.3.peg.2125 and 469595.3.peg.2126 and 469595.3.peg.2127) | -
NADH dehydrogenase (demethylmenaquinone-8 & 0 protons) | 2-Demethylmenaquinone 8 + proton + Nicotinamide adenine dinucleotide - reduced -> 2-Demethylmenaquinol 8 + Nicotinamide adenine dinucleotide | cytosol | - | 469595.3.peg.1767 or 469595.3.peg.3730 or 469595.3.peg.4063 | -
Selenate reductase (2-demethylmenaquinone) | 2-Demethylmenaquinol 8 [cytosol] + selenate [extracellular space] -> 2-Demethylmenaquinone 8 [cytosol] + Water [extracellular space] + selenite [extracellular space] | several | - | CSAG_01270 and CSAG_01269 and CSAG_01268 and CSAG_01267 | -
Trimethylamine N-oxide reductase (demethylmenaquinol 8) | 2-Demethylmenaquinol 8 + proton + Trimethylamine N-oxide -> 2-Demethylmenaquinone 8 + Water + trimethylamine | cytosol | - | (469595.3.peg.1266 and 469595.3.peg.1267 and 469595.3.peg.1268) or (469595.3.peg.1531 and 469595.3.peg.1532 and 469595.3.peg.1533) or (469595.3.peg.2125 and 469595.3.peg.2126 and 469595.3.peg.2127) | -
Trimethylamine N-oxide reductase (menaquinol 8) | proton + Menaquinol 8 + Trimethylamine N-oxide -> Water + Menaquinone 8 + trimethylamine | cytosol | - | (469595.3.peg.1266 and 469595.3.peg.1267 and 469595.3.peg.1268) or (469595.3.peg.1531 and 469595.3.peg.1532 and 469595.3.peg.1533) or (469595.3.peg.2125 and 469595.3.peg.2126 and 469595.3.peg.2127) | -

Genes: 469595.3.peg.3861, 469595.3.peg.3951, 469595.3.peg.3952, 469595.3.peg.3953, 469595.3.peg.3954, 469595.3.peg.3955, 469595.3.peg.3956, 469595.3.peg.3957, 469595.3.peg.3958, 469595.3.peg.3959, 469595.3.peg.1081, 469595.3.peg.1082, 469595.3.peg.1083, 469595.3.peg.1084, 469595.3.peg.1361, 469595.3.peg.1390, 469595.3.peg.1391, 469595.3.peg.1523, 469595.3.peg.1524, 469595.3.peg.1602, 469595.3.peg.1603, 469595.3.peg.82, 469595.3.peg.83, 469595.3.peg.1266, 469595.3.peg.1267, 469595.3.peg.1268, 469595.3.peg.1531, 469595.3.peg.1532, 469595.3.peg.1533, 469595.3.peg.2125, 469595.3.peg.2126, 469595.3.peg.2127, 469595.3.peg.1856, 469595.3.peg.2213, 469595.3.peg.2214, 469595.3.peg.2215, 469595.3.peg.4520, 469595.3.peg.4521, 469595.3.peg.4522, 469595.3.peg.4440, 469595.3.peg.1571, 469595.3.peg.4557, 469595.3.peg.2553, 469595.3.peg.2554, 469595.3.peg.2555, 469595.3.peg.2556, 469595.3.peg.2557, 469595.3.peg.2558, 469595.3.peg.87, 469595.3.peg.88, 469595.3.peg.89, 469595.3.peg.2806, 469595.3.peg.2809, 469595.3.peg.1767, 469595.3.peg.3730, 469595.3.peg.4063, 469595.3.peg.701, 469595.3.peg.702, 469595.3.peg.703, 469595.3.peg.704, 469595.3.peg.705, 469595.3.peg.706, 469595.3.peg.707, 469595.3.peg.708, 469595.3.peg.709, 469595.3.peg.710, 469595.3.peg.711, 469595.3.peg.712, 469595.3.peg.713, 469595.3.peg.151, 469595.3.peg.152, 469595.3.peg.3595, 469595.3.peg.3596, 469595.3.peg.4432, CSAG_01270, CSAG_01269, CSAG_01268, CSAG_01267, 469595.3.peg.1188, 469595.3.peg.1189, 469595.3.peg.1192, 469595.3.peg.1193, 469595.3.peg.616, 469595.3.peg.617